propanoyl-CoA degradation II in an organism or community that the file does not name
Subsystem of GCA_002925905.1 (dienerlab/2026_strain_course), a genome-scale metabolic model of an organism or community that the file does not name. It holds 14 reactions and 15 genes.

1. 3-Hydroxypropionyl-CoA hydro-lyase (rxn02181_c0), EC 4.2.1.17
   3-Hydroxypropanoyl-CoA <=> H2O + Acrylyl-CoA  (cytosol)
   Genes: PRDB01000001_1_455 or PRDB01000007_1_8 or PRDB01000007_1_9 or PRDB01000009_1_36
   KEGG R03045; MetaNetX MNXR100691

2. rxn02261 (rxn02261_c0), EC 3.1.2.4
   H2O + 3-Hydroxypropanoyl-CoA => 2 H+ + CoA + Hydracrylic acid  (cytosol)
   Genes: PRDB01000007_1_8
   KEGG R03158; MetaNetX MNXR94900

3. 3-hydroxypropanoate:NAD+ oxidoreductase (rxn01174_c0), EC 1.1.1.59
   NAD + Hydracrylic acid <=> H+ + NADH + 3-Oxopropanoate  (cytosol)
   Genes: PRDB01000008_1_182
   KEGG R01608; MetaNetX MNXR94902

4. 3-Oxopropanoate:NAD+ oxidoreductase (decarboxylating, CoA-acetylating) (rxn00501_c0), EC 1.2.1.18
   NAD + CoA + 3-Oxopropanoate => CO2 + NADH + Acetyl-CoA  (cytosol)
   Genes: PRDB01000001_1_1227 or PRDB01000001_1_718 or PRDB01000001_1_760 or PRDB01000001_1_880 or PRDB01000002_1_49 or PRDB01000002_1_536 or PRDB01000005_1_69 or PRDB01000006_1_224 or PRDB01000008_1_181 or PRDB01000011_1_191
   KEGG R00705; MetaNetX MNXR101665

5. 3-Oxopropanoate:NADP+ oxidoreductase (decarboxylating, CoA-acetylating) (rxn00502_c0), EC 1.2.1.18
   NADP + CoA + 3-Oxopropanoate => CO2 + NADPH + Acetyl-CoA  (cytosol)
   Genes: PRDB01000001_1_1227 or PRDB01000001_1_718 or PRDB01000001_1_760 or PRDB01000001_1_880 or PRDB01000002_1_49 or PRDB01000002_1_536 or PRDB01000005_1_69 or PRDB01000006_1_224 or PRDB01000008_1_181 or PRDB01000011_1_191
   KEGG R00706; MetaNetX MNXR106650

6. 3-oxopropanoate:NADP+ oxidoreductase (CoA-malonylating) (rxn00532_c0), EC 1.2.1.18
   NADP + CoA + 3-Oxopropanoate <=> H+ + NADPH + Malonyl-CoA  (cytosol)
   Genes: PRDB01000001_1_1227 or PRDB01000001_1_718 or PRDB01000001_1_760 or PRDB01000001_1_880 or PRDB01000002_1_49 or PRDB01000002_1_536 or PRDB01000005_1_69 or PRDB01000006_1_224 or PRDB01000008_1_181 or PRDB01000011_1_191
   KEGG R00740; MetaNetX MNXR106663

7. 3-Hydroxy-2-methylpropanoyl-CoA hydrolase (rxn02406_c0), EC 3.1.2.4
   H2O + 3-Hydroxyisobutyryl-CoA => 2 H+ + CoA + 3-Hydroxyisobutyrate  (cytosol)
   Genes: PRDB01000007_1_8
   KEGG R03352; MetaNetX MNXR108112

8. (S)-3-Hydroxyisobutyryl-CoA hydrolase (rxn03433_c0), EC 3.1.2.4
   H2O + (S)-3-Hydroxyisobutyryl-CoA => H+ + CoA + 3-Hydroxyisobutyrate  (cytosol)
   Genes: PRDB01000007_1_8

9. acyl-CoA oxidase (octadecanoyl-CoA), peroxisomal (rxn09475_c0), EC 1.3.3.6
   H+ + O2 + strcoa => H2O2 + (2E)-Octadecenoyl-CoA  (cytosol)

10. acyl-CoA oxidase (hexadecanoyl-CoA), peroxisomal (rxn09476_c0), EC 1.3.3.6
   O2 + Palmitoyl-CoA => H2O2 + (2E)-Hexadecenoyl-CoA  (cytosol)

11. acyl-CoA oxidase (rxn09477_c0), EC 1.3.3.6
   O2 + Myristoyl-CoA => H2O2 + (2E)-Tetradecenoyl-CoA  (cytosol)

12. acyl-CoA oxidase (dodecanoyl-CoA), peroxisomal (rxn09478_c0), EC 1.3.3.6
   O2 + Lauroyl-CoA => H2O2 + (2E)-Dodecenoyl-CoA  (cytosol)

13. acyl-CoA oxidase (decanoyl-CoA), peroxisomal (rxn09479_c0), EC 1.3.3.6
   O2 + Decanoyl-CoA => H2O2 + (2E)-Decenoyl-CoA  (cytosol)

14. 3-Hydroxy-2-methylpropanoyl-CoA hydrolase (rxn15401_c0), EC 3.1.2.4
   H2O + 3-Hydroxyisobutyryl-CoA => 2 H+ + CoA + (2R)-3-hydroxy-2-methylpropanoate  (cytosol)
   Genes: PRDB01000007_1_8

Genes: PRDB01000001_1_1227, PRDB01000001_1_718, PRDB01000001_1_760, PRDB01000001_1_880, PRDB01000002_1_49, PRDB01000002_1_536, PRDB01000005_1_69, PRDB01000006_1_224, PRDB01000008_1_181, PRDB01000011_1_191, PRDB01000008_1_182, PRDB01000001_1_455, PRDB01000007_1_8, PRDB01000007_1_9, PRDB01000009_1_36